iJO1366b (jarlemag/Metabolic-network-analysis): Transport, Outer Membrane Porin (part 1 of 2)
Organism: Escherichia coli str. K-12 substr. MG1655
270 reactions and 7 genes.

1. (R)-Propane-1,2-diol transport via diffusion (extracellular to periplasm)
   (R)-Propane-1,2-diol [extracellular] ⇌ (R)-Propane-1,2-diol [periplasm]
   Genes: phoE or ompF or ompN or ompC

2. (S)-Propane-1,2-diol transport via diffusion (extracellular to periplasm)
   (S)-Propane-1,2-diol [extracellular] ⇌ (S)-Propane-1,2-diol [periplasm]
   Genes: phoE or ompF or ompN or ompC

3. 23cAMP transport via diffusion (extracellular to periplasm)
   2',3'-Cyclic AMP [extracellular] ⇌ 2',3'-Cyclic AMP [periplasm]
   Genes: phoE or ompF or ompN or ompC

4. 23cCMP transport via diffusion (extracellular to periplasm)
   2',3'-Cyclic CMP [extracellular] ⇌ 2',3'-Cyclic CMP [periplasm]
   Genes: phoE or ompF or ompN or ompC

5. 23cGMP transport via diffusion (extracellular to periplasm)
   2',3'-Cyclic GMP [extracellular] ⇌ 2',3'-Cyclic GMP [periplasm]
   Genes: phoE or ompF or ompN or ompC

6. 23cUMP transport via diffusion (extracellular to periplasm)
   2',3'-Cyclic UMP [extracellular] ⇌ 2',3'-Cyclic UMP [periplasm]
   Genes: phoE or ompF or ompN or ompC

7. 2,3-diaminopropionate transport via diffusion
   2,3-diaminopropionate [extracellular] ⇌ 2,3-diaminopropionate [periplasm]
   Genes: phoE or ompF or ompN or ompC

8. meso-2,6-Diaminoheptanedioate transport via diffusion (extracellular to periplasm)
   meso-2,6-Diaminoheptanedioate [extracellular] ⇌ meso-2,6-Diaminoheptanedioate [periplasm]
   Genes: phoE or ompF or ompN or ompC

9. dihydroxyphenylacetaldehyde transport via diffusion (extracellular to periplasm)
   3,4-Dihydroxyphenylacetaldehyde [extracellular] ⇌ 3,4-Dihydroxyphenylacetaldehyde [periplasm]
   Genes: phoE or ompF or ompN or ompC

10. 3AMP transport via diffusion (extracellular to periplasm)
   3'-AMP [extracellular] ⇌ 3'-AMP [periplasm]
   Genes: phoE or ompF or ompN or ompC

11. 3CMP transport via diffusion (extracellular to periplasm)
   3'-cmp [extracellular] ⇌ 3'-cmp [periplasm]
   Genes: phoE or ompF or ompN or ompC

12. 3GMP transport via diffusion (extracellular to periplasm)
   3'-GMP [extracellular] ⇌ 3'-GMP [periplasm]
   Genes: ompF or ompN or ompC or phoE

13. 3-hydroxypropionate transport via diffusion (extracellular to periplasm)
   3-Hydroxypropanoate [extracellular] ⇌ 3-Hydroxypropanoate [periplasm]
   Genes: ompN or ompF or ompC or phoE

14. LalaDgluMdap (tripeptide) transport via diffusion (extracellular to periplasm)
   L-alanine-D-glutamate-meso-2,6-diaminoheptanedioate [extracellular] ⇌ L-alanine-D-glutamate-meso-2,6-diaminoheptanedioate [periplasm]
   Genes: phoE or ompF or ompN or ompC

15. 3UMP transport via diffusion (extracellular to periplasm)
   3'-UMP [extracellular] ⇌ 3'-UMP [periplasm]
   Genes: phoE or ompF or ompN or ompC

16. 4-hydroxyphenylacetaldehyde transport via diffusion (extracellular to periplasm)
   4-Hydroxyphenylacetaldehyde [extracellular] ⇌ 4-Hydroxyphenylacetaldehyde [periplasm]
   Genes: phoE or ompF or ompN or ompC

17. LalaDgluMdapDala (pentapeptide) transport via diffusion (extracellular to periplasm)
   L-alanine-D-glutamate-meso-2,6-diaminoheptanedioate-D-alanine [extracellular] ⇌ L-alanine-D-glutamate-meso-2,6-diaminoheptanedioate-D-alanine [periplasm]
   Genes: phoE or ompF or ompN or ompC

18. 5-Dehydro-D-gluconate transport via diffusion (extracellular to periplasm)
   5-Dehydro-D-gluconate [extracellular] ⇌ 5-Dehydro-D-gluconate [periplasm]
   Genes: phoE or ompF or ompC or ompN

19. 5-Methylthio-D-ribose transport via proton diffusion (extracellular to periplasm)
   5-Methylthio-D-ribose [extracellular] ⇌ 5-Methylthio-D-ribose [periplasm]
   Genes: ompN or ompF or ompC or phoE

20. 4-aminobutyrate transport via diffusion (extracellular to periplasm)
   4-Aminobutanoate [extracellular] ⇌ 4-Aminobutanoate [periplasm]
   Genes: phoE or ompF or ompN or ompC

21. acetoacetate transport via diffusion (extracellular to periplasm)
   Acetoacetate [extracellular] ⇌ Acetoacetate [periplasm]
   Genes: phoE or ompF or ompN or ompC

22. acetaldehyde transport via diffusion (extracellular to periplasm)
   Acetaldehyde [extracellular] ⇌ Acetaldehyde [periplasm]
   Genes: phoE or ompF or ompN or ompC

23. N-acetyl-D-galactosamine 1-phosphate transport via diffusion (extracellular to periplasm)
   N-Acetyl-D-galactosamine 1-phosphate [extracellular] ⇌ N-Acetyl-D-galactosamine 1-phosphate [periplasm]
   Genes: phoE or ompF or ompN or ompC

24. N-acetyl-D-galactosamine transport via diffusion (extracellular to periplasm)
   N-Acetyl-D-galactosamine [extracellular] ⇌ N-Acetyl-D-galactosamine [periplasm]
   Genes: phoE or ompF or ompN or ompC

25. N-acetyl-D-glucosamine 1-phosphate transport via diffusion (extracellular to periplasm)
   N-Acetyl-D-glucosamine 1-phosphate [extracellular] ⇌ N-Acetyl-D-glucosamine 1-phosphate [periplasm]
   Genes: phoE or ompF or ompN or ompC

26. N-Acetyl-D-glucosamine transport via diffusion (extracellular to periplasm)
   N-Acetyl-D-glucosamine [extracellular] ⇌ N-Acetyl-D-glucosamine [periplasm]
   Genes: phoE or ompF or ompN or ompC

27. N-acetyl-D-mannosamine transport via diffusion (extracellular to periplasm)
   N-Acetyl-D-mannosamine [extracellular] ⇌ N-Acetyl-D-mannosamine [periplasm]
   Genes: phoE or ompF or ompN or ompC

28. N-acetylmuramate transport via diffusion (extracellular to periplasm)
   N-Acetylmuramate [extracellular] → N-Acetylmuramate [periplasm]
   Genes: phoE or ompF or ompN or ompC

29. O-Acetyl-L-serine transport via diffusion (extracellular to periplasm)
   O-Acetyl-L-serine [extracellular] ⇌ O-Acetyl-L-serine [periplasm]
   Genes: ompN or ompC or phoE or ompF

30. Acetate transport via diffusion (extracellular to periplasm)
   Acetate [extracellular] ⇌ Acetate [periplasm]
   Genes: phoE or ompF or ompN or ompC

31. adenine transport via diffusion (extracellular to periplasm)
   Adenine [extracellular] ⇌ Adenine [periplasm]
   Genes: phoE or ompF or ompN or ompC

32. agmatine transport via diffusion (extracellular to periplasm)
   Agmatine [extracellular] ⇌ Agmatine [periplasm]
   Genes: phoE or ompF or ompN or ompC

33. alpha-ketoglutarate transport via diffusion (extracellular to periplasm)
   2-Oxoglutarate [extracellular] ⇌ 2-Oxoglutarate [periplasm]
   Genes: phoE or ompF or ompN or ompC

34. D-alanyl-D-alanine (DalaDala) transport via diffusion (extracellular to periplasm)
   D-Alanyl-D-alanine [extracellular] ⇌ D-Alanyl-D-alanine [periplasm]
   Genes: phoE or ompF or ompN or ompC

35. L-alanine transport via diffusion (extracellular to periplasm)
   L-Alanine [extracellular] ⇌ L-Alanine [periplasm]
   Genes: phoE or ompF or ompN or ompC

36. allantoin transport via diffusion (extracellular to periplasm)
   Allantoin [extracellular] ⇌ Allantoin [periplasm]
   Genes: phoE or ompF or ompN or ompC

37. Allose transport via diffusion (extracellular to periplasm)
   D-Allose [extracellular] ⇌ D-Allose [periplasm]
   Genes: phoE or ompF or ompN or ompC

38. AMP transport via diffusion (extracellular to periplasm)
   AMP [extracellular] ⇌ AMP [periplasm]
   Genes: ompC or ompF or ompN or phoE

39. GlcNAc-anhMurNAc transport via diffusion (extracellular to periplasm)
   N-Acetyl-D-glucosamine(anhydrous)N-Acetylmuramic acid [extracellular] ⇌ N-Acetyl-D-glucosamine(anhydrous)N-Acetylmuramic acid [periplasm]
   Genes: phoE or ompF or ompN or ompC

40. arbutin transport via diffusion (extracellular to periplasm)
   Arbutin [extracellular] → Arbutin [periplasm]
   Genes: ompC or ompN or phoE or ompF

41. L-arabinose transport via diffusion (extracellular to periplasm)
   L-Arabinose [extracellular] ⇌ L-Arabinose [periplasm]
   Genes: phoE or ompF or ompN or ompC

42. L-arginine transport via diffusion (extracellular to periplasm)
   L-Arginine [extracellular] ⇌ L-Arginine [periplasm]
   Genes: phoE or ompF or ompN or ompC

43. L-ascorbate transport via diffusion (extracellular to periplasm)
   L-Ascorbate [extracellular] ⇌ L-Ascorbate [periplasm]
   Genes: phoE or ompF or ompN or ompC

44. L-asparagine transport via diffusion (extracellular to periplasm)
   L-Asparagine [extracellular] ⇌ L-Asparagine [periplasm]
   Genes: phoE or ompF or ompN or ompC

45. arsenite transport via diffusion (extracellular to periplasm)
   arsenite [extracellular] ⇌ arsenite [periplasm]
   Genes: phoE or ompF or ompN or ompC

46. L-aspartate transport via diffusion (extracellular to periplasm)
   L-Aspartate [extracellular] ⇌ L-Aspartate [periplasm]
   Genes: phoE or ompF or ompN or ompC

47. beta-alanine transport via diffusion (extracellular to periplasm)
   beta-Alanine [extracellular] ⇌ beta-Alanine [periplasm]
   Genes: phoE or ompF or ompN or ompC

48. Biotin transport via diffusion (extracellular to periplasm)
   Biotin [extracellular] ⇌ Biotin [periplasm]
   Genes: ompC or ompN or phoE or ompF

49. butanesulfonate transport via diffusion (extracellular to periplasm)
   butanesulfonate [extracellular] ⇌ butanesulfonate [periplasm]
   Genes: phoE or ompF or ompN or ompC

50. Butyrate transport via diffusion (extracellular to periplasm)
   Butyrate (n-C4:0) [extracellular] ⇌ Butyrate (n-C4:0) [periplasm]
   Genes: phoE or ompF or ompN or ompC

51. calcium (Ca+2) transport via diffusion (extracellular to periplasm), EC 3.6.3.8
   Calcium [extracellular] ⇌ Calcium [periplasm]
   Genes: phoE or ompF or ompN or ompC

52. cadmium (Cd+2) transport via diffusion (extracellular to periplasm)
   Cadmium [extracellular] ⇌ Cadmium [periplasm]
   Genes: phoE or ompF or ompN or ompC

53. L-Cysteinylglycine transport via diffusion (extracellular to periplasm)
   Cys-Gly [extracellular] ⇌ Cys-Gly [periplasm]
   Genes: phoE or ompF or ompN or ompC

54. choline transport via diffusion (extracellular to periplasm)
   Choline [extracellular] ⇌ Choline [periplasm]
   Genes: phoE or ompF or ompN or ompC

55. chitobiose transport via diffusion (extracellular to periplasm)
   N,N'-diacetylchitobiose [extracellular] ⇌ N,N'-diacetylchitobiose [periplasm]
   Genes: ompC or ompF or ompN or phoE

56. citrate transport via diffusion (extracellular to periplasm)
   Citrate [extracellular] ⇌ Citrate [periplasm]
   Genes: phoE or ompF or ompN or ompC

57. chloride (Cl-1) transport via diffusion (extracellular to periplasm)
   Chloride [extracellular] ⇌ Chloride [periplasm]
   Genes: phoE or ompF or ompN or ompC

58. CMP transport via diffusion (extracellular to periplasm)
   CMP [extracellular] ⇌ CMP [periplasm]
   Genes: phoE or ompF or ompN or ompC

59. Chloramphenicol transport via diffusion (extracellular to periplasm)
   Chloramphenicol [extracellular] ⇌ Chloramphenicol [periplasm]
   Genes: ompN or ompC or ompF or phoE

60. CO2 transport via diffusion (extracellular to periplasm)
   CO2 [extracellular] ⇌ CO2 [periplasm]
   Genes: phoE or ompF or ompN or ompC

61. cobalt (Co+2) transport via diffusion (extracellular to periplasm)
   Co2+ [extracellular] ⇌ Co2+ [periplasm]
   Genes: phoE or ompF or ompN or ompC

62. D-carnitine transport via diffusion (extracellular to periplasm)
   D-Carnitine [extracellular] ⇌ D-Carnitine [periplasm]
   Genes: ompN or ompC or ompF or phoE

63. L-carnitine transport via diffusion (extracellular to periplasm)
   L-Carnitine [extracellular] ⇌ L-Carnitine [periplasm]
   Genes: phoE or ompF or ompN or ompC

64. cytosine transport via diffusion (extracellular to periplasm)
   Cytosine [extracellular] ⇌ Cytosine [periplasm]
   Genes: phoE or ompF or ompN or ompC

65. copper (Cu+2) transport via diffusion (extracellular to periplasm)
   Cu2+ [extracellular] ⇌ Cu2+ [periplasm]
   Genes: ompC or phoE or ompF or ompN

66. copper (Cu+1) transport via diffusion (extracellular to periplasm)
   Cu+ [extracellular] ⇌ Cu+ [periplasm]
   Genes: phoE or ompF or ompN or ompC

67. Cyanide transport via diffusion (extracellular to periplasm)
   Hydrogen cyanide [extracellular] ⇌ Hydrogen cyanide [periplasm]
   Genes: phoE or ompF or ompN or ompC

68. Cyanate transport via diffusion (extracellular to periplasm)
   Cyanate [extracellular] ⇌ Cyanate [periplasm]
   Genes: phoE or ompF or ompN or ompC

69. D-cysteine transport via diffusion (extracellular to periplasm)
   D-Cysteine [extracellular] ⇌ D-Cysteine [periplasm]
   Genes: phoE or ompF or ompN or ompC

70. L-cysteine transport via diffusion (extracellular to periplasm)
   L-Cysteine [extracellular] ⇌ L-Cysteine [periplasm]
   Genes: phoE or ompF or ompN or ompC

71. cytidine transport via diffusion (extracellular to periplasm)
   Cytidine [extracellular] ⇌ Cytidine [periplasm]
   Genes: phoE or ompF or ompN or ompC

72. D-lactate transport via diffusion (extracellular to periplasm)
   D-Lactate [extracellular] ⇌ D-Lactate [periplasm]
   Genes: phoE or ompF or ompN or ompC

73. D-Alanine transport via diffusion (extracellular to periplasm)
   D-Alanine [extracellular] ⇌ D-Alanine [periplasm]
   Genes: phoE or ompF or ompN or ompC

74. dAMP transport via diffusion (extracellular to periplasm)
   dAMP [extracellular] ⇌ dAMP [periplasm]
   Genes: phoE or ompF or ompN or ompC

75. 1,5-Diaminopentane transport via diffusion (extracellular to periplasm)
   1,5-Diaminopentane [extracellular] ⇌ 1,5-Diaminopentane [periplasm]
   Genes: phoE or ompF or ompN or ompC

76. Decanoate transport via diffusion (extracellular to periplasm)
   Decanoate (n-C10:0) [extracellular] ⇌ Decanoate (n-C10:0) [periplasm]
   Genes: phoE or ompF or ompN or ompC

77. dCMP transport via diffusion (extracellular to periplasm)
   dCMP [extracellular] ⇌ dCMP [periplasm]
   Genes: phoE or ompF or ompN or ompC

78. 2-dehydro-3-deoxy-D-gluconate transport via diffusion (extracellular to periplasm)
   2-Dehydro-3-deoxy-D-gluconate [extracellular] ⇌ 2-Dehydro-3-deoxy-D-gluconate [periplasm]
   Genes: ompF or ompN or ompC or phoE

79. dGMP transport via diffusion (extracellular to periplasm)
   dGMP [extracellular] ⇌ dGMP [periplasm]
   Genes: phoE or ompF or ompN or ompC

80. deoxyguanosine transport via diffusion (extracellular to periplasm)
   Deoxyguanosine [extracellular] ⇌ Deoxyguanosine [periplasm]
   Genes: phoE or ompF or ompN or ompC

81. Dihydroxyacetone transport via diffusion (extracellular to periplasm)
   Dihydroxyacetone [extracellular] ⇌ Dihydroxyacetone [periplasm]
   Genes: phoE or ompF or ompN or ompC

82. dIMP transport via diffusion (extracellular to periplasm)
   dIMP [extracellular] ⇌ dIMP [periplasm]
   Genes: phoE or ompF or ompN or ompC

83. deoxyinosine transport via diffusion (extracellular to periplasm)
   Deoxyinosine [extracellular] ⇌ Deoxyinosine [periplasm]
   Genes: phoE or ompF or ompN or ompC

84. Dimethyl sulfoxide transport via diffusion (extracellular to periplasm)
   Dimethyl sulfoxide [extracellular] ⇌ Dimethyl sulfoxide [periplasm]
   Genes: phoE or ompF or ompN or ompC

85. Dimethyl sulfide transport via diffusion (extracellular to periplasm)
   Dimethyl sulfide [extracellular] ⇌ Dimethyl sulfide [periplasm]
   Genes: phoE or ompF or ompN or ompC

86. dopamine transport via diffusion (extracellular to periplasm)
   Dopamine [extracellular] ⇌ Dopamine [periplasm]
   Genes: phoE or ompF or ompN or ompC

87. Doxorubicin transport via diffusion (extracellular to periplasm)
   doxorubicin [extracellular] ⇌ doxorubicin [periplasm]
   Genes: ompN or ompC or ompF or phoE

88. D-serine transport via diffusion (extracellular to periplasm)
   D-Serine [extracellular] ⇌ D-Serine [periplasm]
   Genes: phoE or ompF or ompN or ompC

89. dTMP transport via diffusion (extracellular to periplasm)
   dTMP [extracellular] ⇌ dTMP [periplasm]
   Genes: phoE or ompF or ompN or ompC

90. dUMP transport via diffusion (extracellular to periplasm)
   dUMP [extracellular] ⇌ dUMP [periplasm]
   Genes: phoE or ompF or ompN or ompC

91. ethanolamine transport via diffusion (extracellular)
   Ethanolamine [extracellular] ⇌ Ethanolamine [periplasm]
   Genes: phoE or ompF or ompN or ompC

92. ethanesulfonate transport via diffusion (extracellular to periplasm)
   ethanesulfonate [extracellular] ⇌ ethanesulfonate [periplasm]
   Genes: phoE or ompF or ompN or ompC

93. ethanol transport via diffusion (extracellular to periplasm)
   Ethanol [extracellular] ⇌ Ethanol [periplasm]
   Genes: phoE or ompF or ompN or ompC

94. fructose 6-phosphate transport via diffusion (extracellular to periplasm)
   D-Fructose 6-phosphate [extracellular] ⇌ D-Fructose 6-phosphate [periplasm]
   Genes: phoE or ompF or ompN or ompC

95. formaldehyde transport via diffusion (extracellular to periplasm)
   Formaldehyde [extracellular] ⇌ Formaldehyde [periplasm]
   Genes: phoE or ompF or ompN or ompC

96. iron (II) transport via diffusion (extracellular to periplasm)
   Fe2+ [extracellular] ⇌ Fe2+ [periplasm]
   Genes: phoE or ompF or ompN or ompC

97. iron (III) transport via diffusion (extracellular to periplasm)
   Fe3+ [extracellular] ⇌ Fe3+ [periplasm]
   Genes: phoE or ompF or ompN or ompC

98. formate transport via diffusion (extracellular to periplasm)
   Formate [extracellular] ⇌ Formate [periplasm]
   Genes: phoE or ompF or ompN or ompC

99. fructoselysine transporter via diffusion (extracellular)
   fructoselysine [extracellular] ⇌ fructoselysine [periplasm]
   Genes: phoE or ompF or ompN or ompC

100. D-fructuronate transport via diffusion (extracellular)
   D-Fructuronate [extracellular] ⇌ D-Fructuronate [periplasm]
   Genes: phoE or ompF or ompN or ompC

101. D-fructose transport via diffusion (extracellular to periplasm)
   D-Fructose [extracellular] ⇌ D-Fructose [periplasm]
   Genes: phoE or ompF or ompN or ompC

102. L-fucose transport via diffusion (extracellular to periplasm)
   L-Fucose [extracellular] ⇌ L-Fucose [periplasm]
   Genes: phoE or ompF or ompN or ompC

103. Fumarate transport via diffusion (extracellular to periplasm)
   Fumarate [extracellular] ⇌ Fumarate [periplasm]
   Genes: phoE or ompF or ompN or ompC

104. Fusidic acid transport via diffusion (extracellular to periplasm)
   fusidic acid [extracellular] ⇌ fusidic acid [periplasm]
   Genes: ompN or ompC or ompF or phoE

105. D-glucose 1-phosphate transport via diffusion
   D-Glucose 1-phosphate [extracellular] ⇌ D-Glucose 1-phosphate [periplasm]
   Genes: phoE or ompF or ompN or ompC

106. glycero-3-phosphocholine transport via diffusion (extracellular to periplasm)
   sn-Glycero-3-phosphocholine [extracellular] ⇌ sn-Glycero-3-phosphocholine [periplasm]
   Genes: phoE or ompF or ompN or ompC

107. glycero-3-phosphoethanolamine transport via diffusion (extracellular to periplasm)
   sn-Glycero-3-phosphoethanolamine [extracellular] ⇌ sn-Glycero-3-phosphoethanolamine [periplasm]
   Genes: ompF or ompN or ompC or phoE

108. glycerophoglycerol transport via diffusion (extracellular to periplasm)
   Glycerophosphoglycerol [extracellular] ⇌ Glycerophosphoglycerol [periplasm]
   Genes: phoE or ompF or ompN or ompC

109. glycero-3-phospho-1-inositol transport via diffusion (extracellular to periplasm)
   sn-Glycero-3-phospho-1-inositol [extracellular] ⇌ sn-Glycero-3-phospho-1-inositol [periplasm]
   Genes: phoE or ompF or ompN or ompC

110. glycerophosphserine transport via diffusion (extracellular to periplasm)
   Glycerophosphoserine [extracellular] ⇌ Glycerophosphoserine [periplasm]
   Genes: phoE or ompF or ompN or ompC

111. glucose 6-phosphate transport via diffusion (extracellular to periplasm)
   D-Glucose 6-phosphate [extracellular] ⇌ D-Glucose 6-phosphate [periplasm]
   Genes: phoE or ompF or ompN or ompC

112. D-galactose 1-phosphate transport via diffusion (extracellular to periplasm)
   alpha-D-Galactose 1-phosphate [extracellular] ⇌ alpha-D-Galactose 1-phosphate [periplasm]
   Genes: phoE or ompF or ompN or ompC

113. beta D-galactose transport via diffusion (extracellular to periplasm)
   beta D-Galactose [extracellular] ⇌ beta D-Galactose [periplasm]
   Genes: phoE or ompF or ompN or ompC

114. L-galactonate transport via diffusion (extracellular to periplasm)
   L-Galactonate [extracellular] ⇌ L-Galactonate [periplasm]
   Genes: ompC or ompN or ompF or phoE

115. D-galactonate transport via diffusion (extracellular to periplasm)
   D-Galactonate [extracellular] ⇌ D-Galactonate [periplasm]
   Genes: phoE or ompF or ompN or ompC

116. D-galactarte transport via diffusion (extracellular to periplasm)
   D-Galactarate [extracellular] ⇌ D-Galactarate [periplasm]
   Genes: phoE or ompF or ompN or ompC

117. Galactitol transport via diffusion (extracellular to periplasm)
   Galactitol [extracellular] ⇌ Galactitol [periplasm]
   Genes: phoE or ompF or ompN or ompC

118. D-galacturonate transport via diffusion (extracellular to periplasm)
   D-Galacturonate [extracellular] ⇌ D-Galacturonate [periplasm]
   Genes: phoE or ompF or ompN or ompC

119. D-galactose transport via diffusion (extracellular to periplasm)
   D-Galactose [extracellular] ⇌ D-Galactose [periplasm]
   Genes: phoE or ompF or ompN or ompC

120. D-glucosamine 6-phosphate transport via diffusion (extracellular to periplasm)
   D-Glucosamine 6-phosphate [extracellular] ⇌ D-Glucosamine 6-phosphate [periplasm]
   Genes: phoE or ompF or ompN or ompC

121. D-glucosamine transport via diffusion (extracellular to periplasm)
   D-Glucosamine [extracellular] ⇌ D-Glucosamine [periplasm]
   Genes: phoE or ompF or ompN or ompC

122. gamma-butyrobetaine transport via diffusion (extracellular to periplasm)
   gamma-butyrobetaine [extracellular] ⇌ gamma-butyrobetaine [periplasm]
   Genes: phoE or ompF or ompN or ompC

123. GDP transport via diffusion (extracellular to periplasm)
   GDP [extracellular] ⇌ GDP [periplasm]
   Genes: ompN or ompC or ompF or phoE

124. D-gluconate transport via diffusion (extracellular to periplasm)
   D-Gluconate [extracellular] ⇌ D-Gluconate [periplasm]
   Genes: phoE or ompF or ompN or ompC

125. D-glucarate transport via diffusion (extracellular to periplasm)
   D-Glucarate [extracellular] ⇌ D-Glucarate [periplasm]
   Genes: phoE or ompF or ompN or ompC

126. D-glucuronate 1-phosphate transport via diffusion (extracellular to periplasm)
   D-Glucuronate 1-phosphate [extracellular] ⇌ D-Glucuronate 1-phosphate [periplasm]
   Genes: phoE or ompF or ompN or ompC

127. D-glucuronat transport via diffusion (extracellular to periplasm)
   D-Glucuronate [extracellular] ⇌ D-Glucuronate [periplasm]
   Genes: phoE or ompF or ompN or ompC

128. glucose transport via diffusion (extracellular to periplasm)
   D-Glucose [extracellular] ⇌ D-Glucose [periplasm]
   Genes: phoE or ompF or ompN or ompC

129. L-glutamine transport via diffusion (extracellular to periplasm)
   L-Glutamine [extracellular] ⇌ L-Glutamine [periplasm]
   Genes: phoE or ompF or ompN or ompC

130. L-glutamate transport via diffusion (extracellular to periplasm)
   L-Glutamate [extracellular] ⇌ L-Glutamate [periplasm]
   Genes: phoE or ompF or ompN or ompC

131. Glyceraldehyde transport via diffusion (extracellular to periplasm)
   D-Glyceraldehyde [extracellular] ⇌ D-Glyceraldehyde [periplasm]
   Genes: phoE or ompF or ompN or ompC

132. Glycine betaine transport via diffusion (extracellular to periplasm)
   Glycine betaine [extracellular] ⇌ Glycine betaine [periplasm]
   Genes: phoE or ompF or ompN or ompC

133. Glycerol-2-phosphate transport via diffusion (extracellular to periplasm)
   Glycerol 2-phosphate [extracellular] ⇌ Glycerol 2-phosphate [periplasm]
   Genes: ompC or phoE or ompF or ompN